G_Pyruvate metabolism in an organism or community that the file does not name
Subsystem of nies144 (asaldivar93/haematococcus_lacustris), a genome-scale metabolic model of an organism or community that the file does not name. It holds 27 reactions and 11 genes.

reaction | equation | compartment | EC | gene rule | PMID
ACALD: Acetaldehyde dehydrogenase (acetylating) | Acetaldehyde + CoA + NAD+ → Acetyl-CoA + H+ + NADH | cytoplasm | 1.2.1.10 | - | -
ACDHi: acetaldehyde-CoA dehydrogenase | Acetyl-CoA + 2 H+ + 2 NADH → CoA + Ethanol + 2 NAD+ | cytoplasm | - | GFH17268.1 | -
ACCOAC: Acetyl-CoA carboxylase | Acetyl-CoA + ATP + Bicarbonate → ADP + Malonyl-CoA + Phosphate | cytoplasm | 6.4.1.2 | GFH05933.1 | -
ACALDh: Acetaldehyde dehydrogenase (acetylating), chloroplast | Acetaldehyde + CoA + NAD+ → Acetyl-CoA + H+ + NADH | chloroplast | 1.2.1.10 | - | -
ACCOAhi: Acetyl-CoA carboxylase | Acetyl-CoA + ATP + Bicarbonate → ADP + Malonyl-CoA + Phosphate | chloroplast | 6.4.1.2 | GFH05933.1 | -
PTArh: phosphotransacetylase | Acetyl-CoA + Phosphate ⇌ Acetyl phosphate + CoA | chloroplast | 2.3.1.8 | - | -
ACKrh: acetate kinase, chloroplast | Acetate + ATP ⇌ Acetyl phosphate + ADP | chloroplast | 2.7.2.1, 2.7.2.15 | - | -
APhi: Acylphosphatase | Acetyl phosphate + H2O → Acetate + H+ + Phosphate | chloroplast | 3.6.1.7 | - | -
ACKrm: acetate kinase, mitochondrial | Acetate + ATP ⇌ Acetyl phosphate + ADP | mitochondrion | 2.7.2.1, 2.7.2.15 | - | -
PTArm: phosphotransacetylase, mitochondrial | Acetyl-CoA + Phosphate ⇌ Acetyl phosphate + CoA | mitochondrion | 2.3.1.8 | GFH12907.1 or GFH15578.1 or GFH26596.1 or GFH24318.1 or GFH06739.1 or GFH21402.1 | -
ALCDH_nadp_hi: alcohol dehydrogenase (ethanol, NADP), chloroplast | Acetaldehyde + H+ + NADPH → Ethanol + NADP+ | chloroplast | 1.1.1.1, 1.1.1.184, 1.1.1.2 | GFH17268.1 | -
ALCD2y: alcohol dehydrogenase (ethanol, NADP) | Acetaldehyde + H+ + NADPH → Ethanol + NADP+ | cytoplasm | 1.1.1.1, 1.1.1.184, 1.1.1.2 | GFH17268.1 | -
ALCDHi: alcohol dehydrogenase (ethanol: NAD) | Acetaldehyde + H+ + NADH → Ethanol + NAD+ | cytoplasm | - | GFH17268.1 | -
ALCDHmi: alcohol dehydrogenase (ethanol: NAD), mitochondrial | Acetaldehyde + H+ + NADH → Ethanol + NAD+ | mitochondrion | - | GFH17268.1 | -
ALDD2x: aldehyde dehydrogenase (acetaldehyde, NAD) | Acetaldehyde + H2O + NAD+ → Acetate + 2 H+ + NADH | cytoplasm | 1.2.1.3, 1.2.1.5 | GFH17573.1 | -
GLYOXm: Hydroxyacylglutathione hydrolase | H2O + (R)-S-Lactoylglutathione → Reduced glutathione + H+ + D-Lactate | mitochondrion | 3.1.2.6 | GFH15579.1 | -
D_LACDHm: D-lactate dehydrogenase (cytochrome) | 2 Ferricytochrome c + D-Lactate → 2 Ferrocytochrome c + 2 H+ + Pyruvate | mitochondrion | - | GFH19176.1 | -
LDHm: D-lactate dehydrogenase | D-Lactate + NAD+ ⇌ H+ + NADH + Pyruvate | mitochondrion | 1.1.1.28 | - | -
LDH_Lm: L-lactate dehydrogenase, mitochondria | L-Lactate + NAD+ ⇌ H+ + NADH + Pyruvate | mitochondrion | 1.1.1.27 | - | -
PFLACTm: Formate C-acetyltransferase, mitochondrial | CoA + Pyruvate → Acetyl-CoA + Formate | mitochondrion | 2.3.1.54 | - | -
ACDHmi: acetaldehyde-CoA dehydrogenase, mitochondrial | Acetyl-CoA + 2 H+ + 2 NADH → CoA + Ethanol + 2 NAD+ | mitochondrion | - | GFH17268.1 | -
LALDD2: (R)-Lactaldehyde:NAD+ oxidoreductase | (R)-Lactaldehyde + NAD+ ⇌ H+ + Methylglyoxal + NADH | cytoplasm | - | - | -
LGTHL: Lactoylglutathione lyase | Reduced glutathione + Methylglyoxal → (R)-S-Lactoylglutathione | cytoplasm | 4.4.1.5 | - | -
LLDH_ferr_m: L-lactate dehydrogenase (cytochrome) | 2 Ferricytochrome c + L-Lactate → 2 Ferrocytochrome c + 2 H+ + Pyruvate | mitochondrion | - | - | -
LLDH_ferr_x: L-Lactate dehydrogenase (ferricytochrome) | 2 Ferricytochrome c + L-Lactate → 2 Ferrocytochrome c + 2 H+ + Pyruvate | glyoxysome | - | - | -
LLDHh: L-lactate dehydrogenase | L-Lactate + NAD+ ⇌ H+ + NADH + Pyruvate | chloroplast | 1.1.1.27 | - | -
PFLh: pyruvate formate lyase | CoA + Pyruvate → Acetyl-CoA + Formate | chloroplast | 2.3.1.54 | - | -

Genes: GFH05933.1, GFH17268.1, GFH17573.1, GFH19176.1, GFH15579.1, GFH12907.1, GFH15578.1, GFH26596.1, GFH24318.1, GFH06739.1, GFH21402.1